Sulfur metabolism in an organism or community that the file does not name
Subsystem of SRR9222150.asm1 (Gibbons-Lab/2021_microbiome_course_data), a genome-scale metabolic model of an organism or community that the file does not name. It holds 4 reactions and 3 genes.
The model file names no subsystems; reactions are grouped by the subsystem or pathway that their identifiers have in BiGG, VMH, KEGG or MetaCyc, so a group may be only a fragment of its pathway.

reaction | equation | compartment | EC | gene rule | PMID
Adenosine 5'-phosphosulfate reductase; | Adenosine 5'-phosphosulfate + Reduced thioredoxin -> AMP + 2 H+ + Sulfite + Oxidized thioredoxin | cytosol | 1.8.4.10 | k141_35_69 | -
FMNH2 dependent monooxygenase | Reduced FMN + O2 + Taurine -> Aminoacetaldehyde + FMN C17H19N4O9P + H2O + H+ + Sulfite | cytosol | - | - | -
Aminoacetaldehyde oxidation | Aminoacetaldehyde + H2O + NAD+ <-> Glycine + 2 H+ + NADH | cytosol | - | k141_146_325 | -
Sulfite reductase (menaquinol) periplasmic | 2 H+ [periplasm] + 3 Menaquinol 8 [cytosol] + Sulfite [periplasm] -> 3 H2O [periplasm] + Hydrogen sulfide [periplasm] + 3 Menaquinone 8 [cytosol] | several | - | k141_70_125 | -

Genes: k141_146_325, k141_35_69, k141_70_125